# Biosynthesis of secondary metabolites - Sphingomonas xanthus (part 2 of 2)
KEGG pathway sxa01110
Organism: Sphingomonas xanthus (Prokaryotes > Bacteria > Alphaproteobacteria > Sphingomonas)
Derived from the reference map by orthology, which does not show that the pathway is active here.

[Further reactions]
- Malonyl-CoA <=> Dodecanoyl-[acyl-carrier protein]. Malonyl-CoA + Acetyl-CoA <=> Dodecanoyl-[acyl-carrier protein] (R11671). Catalysed by 3-oxoacyl-[acyl-carrier protein] reductase: fabG (FMM02_02535), FMM02_04405; enoyl-[acyl-carrier protein] reductase I: fabI (FMM02_07615); [acyl-carrier-protein] S-malonyltransferase: fabD.
- Oxaloacetate <=> Phosphoenolpyruvate. ATP + Oxaloacetate <=> ADP + Phosphoenolpyruvate + CO2 (R00341, EC 4.1.1.49). Catalysed by phosphoenolpyruvate carboxykinase (ATP): FMM02_09945.
- Pyruvate <=> Phosphoenolpyruvate. ATP + Pyruvate <=> ADP + Phosphoenolpyruvate (R00200, EC 2.7.1.40). Catalysed by pyruvate kinase: pyk (FMM02_04600).
- Pyruvate <=> Acetyl-CoA. Pyruvate + CoA + NAD+ <=> Acetyl-CoA + CO2 + NADH + H+ (R00209, EC 1.2.1.104). Catalysed by pyruvate dehydrogenase E1 component subunit alpha: pdhA (FMM02_00275); pyruvate dehydrogenase E1 component subunit beta: FMM02_00280; pyruvate dehydrogenase E1 component: FMM02_07875; dihydrolipoyl dehydrogenase: lpdA; pyruvate dehydrogenase E2 component (dihydrolipoyllysine-residue acetyltransferase): FMM02_03480.
- Pyruvate <=> Acetyl-CoA. 2 Reduced ferredoxin + Acetyl-CoA + CO2 + 2 H+ <=> 2 Oxidized ferredoxin + Pyruvate + CoA (R01196, EC 1.2.7.11). Catalysed by 2-oxoglutarate/2-oxoacid ferredoxin oxidoreductase subunit alpha: FMM02_08735; 2-oxoglutarate/2-oxoacid ferredoxin oxidoreductase subunit beta: FMM02_08740.
- Sinapyl alcohol <=> Syringyl lignin (R03919, EC 1.11.1.21). Catalysed by catalase-peroxidase: katG (FMM02_09135).
- L-Tyrosine <=> 3-(4-Hydroxyphenyl)pyruvate. L-Tyrosine + 2-Oxoglutarate <=> 3-(4-Hydroxyphenyl)pyruvate + L-Glutamate (R00734, EC 2.6.1.57). Catalysed by aromatic-amino-acid transaminase: FMM02_02415.
- Coniferyl alcohol <=> Guaiacyl lignin (R02596, EC 1.11.1.21). Catalysed by catalase-peroxidase: katG.
- 4-Coumaryl alcohol <=> p-Hydroxyphenyl lignin (R04007, EC 1.11.1.21). Catalysed by catalase-peroxidase: katG.
- all-trans-Neurosporene <=> beta-Zeacarotene (R04801, EC 5.5.1.19). Catalysed by lycopene beta-cyclase: crtY.
- Dimethylallyl diphosphate <=> tRNA containing 6-isopentenyladenosine. Dimethylallyl diphosphate + tRNA adenine <=> Diphosphate + tRNA containing 6-isopentenyladenosine (R01122, EC 2.5.1.75). Catalysed by tRNA dimethylallyltransferase: miaA (FMM02_01135).
- Dimethylallyl diphosphate <=> 1-Hydroxy-2-methyl-2-butenyl 4-diphosphate. Dimethylallyl diphosphate + 2 Oxidized ferredoxin + H2O <=> 1-Hydroxy-2-methyl-2-butenyl 4-diphosphate + 2 Reduced ferredoxin + 2 H+ (R08210, EC 1.17.7.4). Catalysed by 4-hydroxy-3-methylbut-2-en-1-yl diphosphate reductase: ispH.
- Isochorismate <=> Salicylate. Isochorismate <=> Salicylate + Pyruvate (R06602, EC 4.2.99.21). Catalysed by isochorismate pyruvate lyase: FMM02_09655.
- L-Valine <=> 3-Methyl-2-oxobutanoic acid. L-Valine + H2O + NAD+ <=> 3-Methyl-2-oxobutanoic acid + Ammonia + NADH + H+ (R01434, EC 1.4.1.9). Catalysed by leucine dehydrogenase: FMM02_00990.
- L-Isoleucine <=> (S)-3-Methyl-2-oxopentanoic acid. L-Isoleucine + NAD+ + H2O <=> (S)-3-Methyl-2-oxopentanoic acid + Ammonia + NADH + H+ (R02196, EC 1.4.1.9). Catalysed by leucine dehydrogenase: FMM02_00990.
- 2-Oxoglutarate <=> Succinyl-CoA. 2 Reduced ferredoxin + Succinyl-CoA + CO2 + 2 H+ <=> 2 Oxidized ferredoxin + 2-Oxoglutarate + CoA (R01197, EC 1.2.7.11, 1.2.7.3). Catalysed by 2-oxoglutarate/2-oxoacid ferredoxin oxidoreductase subunit alpha: FMM02_08735; 2-oxoglutarate/2-oxoacid ferredoxin oxidoreductase subunit beta: FMM02_08740.
- 2-Oxoglutarate <=> Succinyl-CoA. 2-Oxoglutarate + CoA + NAD+ <=> Succinyl-CoA + CO2 + NADH + H+ (R08549, EC 1.2.1.105). Catalysed by 2-oxoglutarate dehydrogenase E1 component: FMM02_03605; dihydrolipoyl dehydrogenase: lpdA; 2-oxoglutarate dehydrogenase E2 component (dihydrolipoamide succinyltransferase): FMM02_02405, odhB (FMM02_03600).
- L-Glutamate <=> N-Acetyl-L-glutamate. Acetyl-CoA + L-Glutamate <=> CoA + N-Acetyl-L-glutamate (R00259, EC 2.3.1.1). Catalysed by glutamate N-acetyltransferase / amino-acid N-acetyltransferase: argJ (FMM02_06720).
- N-Acetyl-L-glutamate <=> N-Acetyl-L-glutamate 5-phosphate. ATP + N-Acetyl-L-glutamate <=> ADP + N-Acetyl-L-glutamate 5-phosphate (R02649, EC 2.7.2.8). Catalysed by acetylglutamate kinase: argB (FMM02_06715).
- Uroporphyrinogen I <=> Coproporphyrinogen I. Uroporphyrinogen I <=> Coproporphyrinogen I + 4 CO2 (R04972, EC 4.1.1.37). Catalysed by uroporphyrinogen decarboxylase: FMM02_05985.
- Heme <=> Heme O. Heme + H2O + trans,trans-Farnesyl diphosphate <=> Heme O + Diphosphate (R07411, EC 2.5.1.141). Catalysed by heme o synthase: FMM02_06835.
- 3-Phospho-D-glycerate <=> 3-Phospho-D-glyceroyl phosphate. ATP + 3-Phospho-D-glycerate <=> ADP + 3-Phospho-D-glyceroyl phosphate (R01512, EC 2.7.2.3). Catalysed by phosphoglycerate kinase: FMM02_10220.
- 3-Phospho-D-glycerate <=> 3-Phosphonooxypyruvate. 3-Phospho-D-glycerate + NAD+ <=> 3-Phosphonooxypyruvate + NADH + H+ (R01513, EC 1.1.1.95). Catalysed by D-3-phosphoglycerate dehydrogenase / 2-oxoglutarate reductase: FMM02_07630.
- L-Serine <=> Pyruvate. L-Serine <=> Pyruvate + Ammonia (R00220, EC 4.3.1.17, 4.3.1.19). Catalysed by L-serine dehydratase: FMM02_01920; threonine dehydratase: FMM02_00545, FMM02_03525.
- L-Serine <=> O-Phospho-L-serine. O-Phospho-L-serine + H2O <=> L-Serine + Orthophosphate (R00582, EC 3.1.3.3). Catalysed by phosphoserine phosphatase: serB (FMM02_01130).
- O-Phospho-L-serine <=> 3-Phosphonooxypyruvate. O-Phospho-L-serine + 2-Oxoglutarate <=> 3-Phosphonooxypyruvate + L-Glutamate (R04173, EC 2.6.1.52). Catalysed by phosphoserine aminotransferase: FMM02_07635.
- L-Cystathionine <=> L-Homocysteine. L-Cystathionine + H2O <=> L-Homocysteine + Ammonia + Pyruvate (R01286, EC 4.4.1.13). Catalysed by cysteine-S-conjugate beta-lyase: FMM02_00155.
- L-Homocysteine <=> L-Methionine. 5-Methyltetrahydrofolate + L-Homocysteine <=> Tetrahydrofolate + L-Methionine (R00946, EC 2.1.1.13). Catalysed by 5-methyltetrahydrofolate--homocysteine methyltransferase: metH (FMM02_03540), FMM02_03545.
- 2-Oxo-5-methylthiopentanoic acid <=> Homomethionine. 2-Oxo-5-methylthiopentanoic acid + L-Amino acid <=> Homomethionine + 2-Oxo acid (R08622, EC 2.6.1.-). Catalysed by branched-chain amino acid aminotransferase: FMM02_10635.
- 2-Phospho-D-glycerate <=> Phosphoenolpyruvate. 2-Phospho-D-glycerate <=> Phosphoenolpyruvate + H2O (R00658, EC 4.2.1.11). Catalysed by enolase 1/2/3: FMM02_00265.
- 2-Phospho-D-glycerate <=> 3-Phospho-D-glycerate (R01518, EC 5.4.2.11). Catalysed by 2,3-bisphosphoglycerate-dependent phosphoglycerate mutase: gpmA (FMM02_06680).
- Ammonia <=> L-Glutamine. L-Glutamine + H2O <=> L-Glutamate + Ammonia (R00256, EC 3.5.1.2, 6.3.5.5). Catalysed by carbamoyl-phosphate synthase large subunit: carB; carbamoyl-phosphate synthase small subunit: carA; phosphoribosylformylglycinamidine synthase subunit PurQ / glutaminase: purQ (FMM02_03075).
- L-Proline <=> (S)-1-Pyrroline-5-carboxylate. L-Proline + NAD+ <=> (S)-1-Pyrroline-5-carboxylate + NADH + H+ (R01248, EC 1.5.1.2). Catalysed by pyrroline-5-carboxylate reductase: FMM02_10630.
- L-Proline <=> (S)-1-Pyrroline-5-carboxylate. L-Proline + NADP+ <=> (S)-1-Pyrroline-5-carboxylate + NADPH + H+ (R01251, EC 1.5.1.2). Catalysed by pyrroline-5-carboxylate reductase: FMM02_10630.
- L-Proline <=> (S)-1-Pyrroline-5-carboxylate. L-Proline + Quinone <=> (S)-1-Pyrroline-5-carboxylate + Hydroquinone (R01253, EC 1.5.5.2). Catalysed by RHH-type transcriptional regulator, proline utilization regulon repressor / proline dehydrogenase / delta 1-pyrroline-5-carboxylate dehydrogenase: putA (FMM02_01405).
- CDP-diacylglycerol <=> Phosphatidylserine. CDP-diacylglycerol + L-Serine <=> CMP + Phosphatidylserine (R01800, EC 2.7.8.8). Catalysed by CDP-diacylglycerol---serine O-phosphatidyltransferase: FMM02_00815.
- Phosphatidylserine <=> Phosphatidylethanolamine. Phosphatidylserine <=> Phosphatidylethanolamine + CO2 (R02055, EC 4.1.1.65). Catalysed by phosphatidylserine decarboxylase: FMM02_00820.
- Phosphatidate <=> CDP-diacylglycerol. CTP + Phosphatidate <=> Diphosphate + CDP-diacylglycerol (R01799, EC 2.7.7.41). Catalysed by phosphatidate cytidylyltransferase: FMM02_00785.
- Phosphatidate <=> 1-Acyl-sn-glycerol 3-phosphate. Phosphatidate + CoA <=> 1-Acyl-sn-glycerol 3-phosphate + Acyl-CoA (R02241, EC 2.3.1.51). Catalysed by 1-acyl-sn-glycerol-3-phosphate acyltransferase: FMM02_06110.
- ADP <=> ATP. ATP + NDP <=> ADP + Nucleoside triphosphate (R00331, EC 2.7.4.6). Catalysed by nucleoside-diphosphate kinase: FMM02_10030.
- N-Acetyl-L-glutamate 5-semialdehyde <=> N-Acetyl-L-glutamate 5-phosphate. N-Acetyl-L-glutamate 5-semialdehyde + Orthophosphate + NADP+ <=> N-Acetyl-L-glutamate 5-phosphate + NADPH + H+ (R03443, EC 1.2.1.38). Catalysed by N-acetyl-gamma-glutamyl-phosphate reductase: argC (FMM02_06725).
- L-Ornithine <=> Putrescine. L-Ornithine <=> Putrescine + CO2 (R00670, EC 4.1.1.17). Catalysed by ornithine decarboxylase: FMM02_00540.
- sn-Glycerol 3-phosphate <=> Glycerone phosphate. sn-Glycerol 3-phosphate + NAD+ <=> Glycerone phosphate + NADH + H+ (R00842, EC 1.1.1.94). Catalysed by glycerol-3-phosphate dehydrogenase (NAD(P)+): FMM02_05805.
- sn-Glycerol 3-phosphate <=> Glycerone phosphate. sn-Glycerol 3-phosphate + NADP+ <=> Glycerone phosphate + NADPH + H+ (R00844, EC 1.1.1.94). Catalysed by glycerol-3-phosphate dehydrogenase (NAD(P)+): FMM02_05805.
- sn-Glycerol 3-phosphate <=> 1-Acyl-sn-glycerol 3-phosphate. Acyl phosphate + sn-Glycerol 3-phosphate <=> 1-Acyl-sn-glycerol 3-phosphate + Orthophosphate (R12241, EC 2.3.1.275). Catalysed by acyl phosphate:glycerol-3-phosphate acyltransferase: plsY (FMM02_09700).
- D-Ribulose 5-phosphate <=> D-Xylulose 5-phosphate (R01529, EC 5.1.3.1). Catalysed by ribulose-phosphate 3-epimerase: FMM02_05790.
- 2-Polyprenyl-6-methoxyphenol <=> 2-Polyprenyl-6-methoxy-1,4-benzoquinone. 2-Polyprenyl-6-methoxyphenol + Oxygen <=> 2-Polyprenyl-6-methoxy-1,4-benzoquinone + H2O (R08773, EC 1.14.13.-). Catalysed by 2-octaprenyl-6-methoxyphenol hydroxylase: FMM02_05880.
- 2-Polyprenyl-6-methoxy-1,4-benzoquinone <=> 2-Polyprenyl-3-methyl-6-methoxy-1,4-benzoquinone. 2-Polyprenyl-6-methoxy-1,4-benzoquinone + S-Adenosyl-L-methionine <=> 2-Polyprenyl-3-methyl-6-methoxy-1,4-benzoquinone + S-Adenosyl-L-homocysteine (R08774). Catalysed by demethylmenaquinone methyltransferase / 2-methoxy-6-polyprenyl-1,4-benzoquinol methylase: FMM02_01800.
- 2-Polyprenyl-3-methyl-6-methoxy-1,4-benzoquinone <=> 2-Polyprenyl-3-methyl-5-hydroxy-6-methoxy-1,4-benzoquinone. 2-Polyprenyl-3-methyl-6-methoxy-1,4-benzoquinone + Reduced acceptor + Oxygen <=> 2-Polyprenyl-3-methyl-5-hydroxy-6-methoxy-1,4-benzoquinone + Acceptor + H2O (R08775, EC 1.14.13.-). Catalysed by 3-demethoxyubiquinol 3-hydroxylase: FMM02_04305.
- D-Fructose 1,6-bisphosphate <=> Glycerone phosphate + D-Glyceraldehyde 3-phosphate (R01068, EC 4.1.2.13). Catalysed by fructose-bisphosphate aldolase, class I: FMM02_10235.
- D-Glyceraldehyde 3-phosphate <=> Glycerone phosphate (R01015, EC 5.3.1.1). Catalysed by triosephosphate isomerase (TIM): FMM02_10415.
- D-Glyceraldehyde 3-phosphate <=> 3-Phospho-D-glyceroyl phosphate. D-Glyceraldehyde 3-phosphate + Orthophosphate + NAD+ <=> 3-Phospho-D-glyceroyl phosphate + NADH + H+ (R01061, EC 1.2.1.12). Catalysed by glyceraldehyde 3-phosphate dehydrogenase (phosphorylating): gap (FMM02_10215).
- D-Glyceraldehyde 3-phosphate + D-Fructose 6-phosphate <=> D-Erythrose 4-phosphate + D-Xylulose 5-phosphate. D-Fructose 6-phosphate + D-Glyceraldehyde 3-phosphate <=> D-Erythrose 4-phosphate + D-Xylulose 5-phosphate (R01067, EC 2.2.1.1). Catalysed by transketolase: tkt (FMM02_10210).
- D-Glyceraldehyde 3-phosphate + Sedoheptulose 7-phosphate <=> D-Xylulose 5-phosphate + D-Ribose 5-phosphate. Sedoheptulose 7-phosphate + D-Glyceraldehyde 3-phosphate <=> D-Ribose 5-phosphate + D-Xylulose 5-phosphate (R01641, EC 2.2.1.1). Catalysed by transketolase: tkt.
- D-Ribose 5-phosphate <=> 5-Phospho-alpha-D-ribose 1-diphosphate. ATP + D-Ribose 5-phosphate <=> AMP + 5-Phospho-alpha-D-ribose 1-diphosphate (R01049, EC 2.7.6.1). Catalysed by ribose-phosphate pyrophosphokinase: FMM02_06190.
- D-Ribose 5-phosphate <=> D-Ribulose 5-phosphate (R01056, EC 5.3.1.6). Catalysed by ribose 5-phosphate isomerase B: rpiB (FMM02_09680).
- D-Glyceraldehyde 3-phosphate + Sedoheptulose 7-phosphate <=> D-Erythrose 4-phosphate + D-Fructose 6-phosphate. Sedoheptulose 7-phosphate + D-Glyceraldehyde 3-phosphate <=> D-Erythrose 4-phosphate + D-Fructose 6-phosphate (R08575, EC 2.2.1.2). Catalysed by transaldolase: fsa (FMM02_02230).
- D-Fructose 6-phosphate <=> D-Fructose 1,6-bisphosphate. D-Fructose 1,6-bisphosphate + H2O <=> D-Fructose 6-phosphate + Orthophosphate (R00762, EC 3.1.3.11). Catalysed by fructose-1,6-bisphosphatase II / sedoheptulose-1,7-bisphosphatase: glpX (FMM02_07435).
- 2-Oxoadipate <=> Glutaryl-CoA. 2-Oxoadipate + CoA + NAD+ <=> Glutaryl-CoA + CO2 + NADH + H+ (R01933, EC 1.2.1.-). Catalysed by dihydrolipoyl dehydrogenase: lpdA; 2-oxoglutarate dehydrogenase E2 component (dihydrolipoamide succinyltransferase): FMM02_02405, odhB.
- Glutaryl-CoA <=> Crotonoyl-CoA. Glutaryl-CoA + Electron-transferring flavoprotein <=> Crotonoyl-CoA + Reduced electron-transferring flavoprotein + CO2 (R02488, EC 1.3.8.6). Catalysed by glutaryl-CoA dehydrogenase: FMM02_00730.
- Cephalosporin C <=> (7R)-7-(5-Carboxy-5-oxopentanoyl)aminocephalosporinate. Cephalosporin C + H2O + Oxygen <=> (7R)-7-(5-Carboxy-5-oxopentanoyl)aminocephalosporinate + Ammonia + Hydrogen peroxide (R07400, EC 1.4.3.3). Catalysed by D-amino-acid oxidase: FMM02_04475.
- Indole <=> L-Tryptophan. L-Serine + Indole <=> L-Tryptophan + H2O (R00674, EC 4.2.1.20). Catalysed by tryptophan synthase alpha chain: trpA; tryptophan synthase beta chain: trpB.
- Agmatine <=> N-Carbamoylputrescine. Agmatine + H2O <=> N-Carbamoylputrescine + Ammonia (R01416, EC 3.5.3.12). Catalysed by agmatine deiminase: FMM02_09640.
- Propanoyl-CoA <=> (S)-Methylmalonyl-CoA. ATP + Propanoyl-CoA + HCO3- <=> ADP + Orthophosphate + (S)-Methylmalonyl-CoA (R01859, EC 6.4.1.3). Catalysed by propionyl-CoA carboxylase alpha subunit: FMM02_07355; propionyl-CoA carboxylase beta subunit: FMM02_04585.
- Isocitrate <=> Oxalosuccinate. Isocitrate + NADP+ <=> Oxalosuccinate + NADPH + H+ (R01899, EC 1.1.1.42). Catalysed by isocitrate dehydrogenase: FMM02_00825.
- Oxalosuccinate <=> 2-Oxoglutarate. Oxalosuccinate <=> 2-Oxoglutarate + CO2 (R00268, EC 1.1.1.42). Catalysed by isocitrate dehydrogenase: FMM02_00825.
- (S)-Malate <=> Fumarate. (S)-Malate <=> Fumarate + H2O (R01082, EC 4.2.1.2). Catalysed by fumarate hydratase, class II: fumC (FMM02_04940).
- alpha-D-Glucose 6-phosphate <=> beta-D-Glucose 6-phosphate (R02739, EC 5.3.1.9). Catalysed by glucose-6-phosphate isomerase: FMM02_02280.
- beta-D-Glucose 6-phosphate <=> D-Glucono-1,5-lactone 6-phosphate. beta-D-Glucose 6-phosphate + NADP+ <=> D-Glucono-1,5-lactone 6-phosphate + NADPH + H+ (R02736, EC 1.1.1.363, 1.1.1.49). Catalysed by glucose-6-phosphate 1-dehydrogenase: zwf (FMM02_07815).
- D-Glucono-1,5-lactone 6-phosphate <=> 6-Phospho-D-gluconate. D-Glucono-1,5-lactone 6-phosphate + H2O <=> 6-Phospho-D-gluconate (R02035, EC 3.1.1.31). Catalysed by 6-phosphogluconolactonase: pgl (FMM02_07835).
- beta-D-Glucose 6-phosphate <=> D-Glucono-1,5-lactone 6-phosphate. beta-D-Glucose 6-phosphate + NAD+ <=> D-Glucono-1,5-lactone 6-phosphate + NADH + H+ (R10907, EC 1.1.1.363). Catalysed by glucose-6-phosphate 1-dehydrogenase: zwf.
- alpha-D-Glucose 6-phosphate <=> beta-D-Fructose 6-phosphate (R02740, EC 5.3.1.9). Catalysed by glucose-6-phosphate isomerase: FMM02_02280.
- alpha-D-Glucose 6-phosphate <=> D-Fructose 6-phosphate (R13199, EC 5.3.1.9). Catalysed by glucose-6-phosphate isomerase: FMM02_02280.
- D-Glucose 6-phosphate <=> D-Glucose. ATP + D-Glucose <=> ADP + D-Glucose 6-phosphate (R00299, EC 2.7.1.2). Catalysed by glucokinase: glk (FMM02_07810).
- D-Glucose 6-phosphate <=> D-Fructose 6-phosphate (R00771, EC 5.3.1.9). Catalysed by glucose-6-phosphate isomerase: FMM02_02280.
- 1D-myo-Inositol 3-phosphate <=> myo-Inositol. 1D-myo-Inositol 3-phosphate + H2O <=> myo-Inositol + Orthophosphate (R01187, EC 3.1.3.25). Catalysed by myo-inositol-1(or 4)-monophosphatase: FMM02_10265.
- Succinate <=> Succinyl-CoA. ATP + Succinate + CoA <=> ADP + Orthophosphate + Succinyl-CoA (R00405, EC 6.2.1.5). Catalysed by succinyl-CoA synthetase alpha subunit: sucD (FMM02_03610); succinyl-CoA synthetase beta subunit: sucC (FMM02_05105).
- Succinate <=> Fumarate. Quinone + Succinate <=> Hydroquinone + Fumarate (R02164, EC 1.3.5.1). Catalysed by succinate dehydrogenase flavoprotein subunit: FMM02_04380; succinate dehydrogenase iron-sulfur subunit: FMM02_03640; succinate dehydrogenase cytochrome b subunit: sdhC (FMM02_04390); succinate dehydrogenase membrane anchor subunit: sdhD (FMM02_04385).
- L-Threonine <=> Glycine. L-Threonine <=> Glycine + Acetaldehyde (R00751, EC 4.1.2.48). Catalysed by threonine aldolase: FMM02_07185.
- L-Threonine <=> 2-Oxobutanoate. L-Threonine <=> 2-Oxobutanoate + Ammonia (R00996, EC 4.3.1.19). Catalysed by threonine dehydratase: FMM02_00545, FMM02_03525.
- Links Echinenone and 3'-Hydroxyechinenone. Echinenone + 2 Reduced ferredoxin + H+ + Oxygen <=> 3'-Hydroxyechinenone + 2 Oxidized ferredoxin + H2O (R07561, EC 1.14.15.24). Catalysed by beta-carotene 3-hydroxylase: FMM02_01285.
- Links 3'-Hydroxyechinenone and Adonixanthin. 3'-Hydroxyechinenone + 2 Reduced ferredoxin + H+ + Oxygen <=> Adonixanthin + 2 Oxidized ferredoxin + H2O (R07569, EC 1.14.15.24). Catalysed by beta-carotene 3-hydroxylase: FMM02_01285.
- Echinenone <=> 3-Hydroxyechinenone. Echinenone + 2 Reduced ferredoxin + H+ + Oxygen <=> 3-Hydroxyechinenone + 2 Oxidized ferredoxin + H2O (R07562, EC 1.14.15.24). Catalysed by beta-carotene 3-hydroxylase: FMM02_01285.
- 3-Hydroxyechinenone <=> Adonixanthin. 3-Hydroxyechinenone + 2 Reduced ferredoxin + H+ + Oxygen <=> Adonixanthin + 2 Oxidized ferredoxin + H2O (R07570, EC 1.14.15.24). Catalysed by beta-carotene 3-hydroxylase: FMM02_01285.
- Penicillin <=> Penicilloic acid. Penicillin + H2O <=> Penicilloic acid (R06363, EC 3.5.2.6). Catalysed by beta-lactamase class A: FMM02_04245, FMM02_05830.
- Fe-coproporphyrin III <=> Coproporphyrin III. Fe-coproporphyrin III + 2 H+ <=> Coproporphyrin III + Fe2+ (R11329, EC 4.99.1.9). Catalysed by protoporphyrin/coproporphyrin ferrochelatase: FMM02_07280.
- Aminofructose 6-phosphate <=> Iminoerythrose 4-phosphate. Aminofructose 6-phosphate + D-Ribose 5-phosphate <=> Iminoerythrose 4-phosphate + Sedoheptulose 7-phosphate (R06590, EC 2.2.1.1). Catalysed by transketolase: tkt.
- AMP <=> ADP. ATP + AMP <=> 2 ADP (R00127, EC 2.7.4.3). Catalysed by adenylate kinase: FMM02_03325.
- IMP <=> 1-(5'-Phosphoribosyl)-5-formamido-4-imidazolecarboxamide. IMP + H2O <=> 1-(5'-Phosphoribosyl)-5-formamido-4-imidazolecarboxamide (R01127, EC 3.5.4.10). Catalysed by phosphoribosylaminoimidazolecarboxamide formyltransferase / IMP cyclohydrolase: purH (FMM02_05780).
- IMP <=> Xanthosine 5'-phosphate. IMP + NAD+ + H2O <=> Xanthosine 5'-phosphate + NADH + H+ (R01130, EC 1.1.1.205). Catalysed by IMP dehydrogenase: guaB (FMM02_09985).
- Xanthosine 5'-phosphate <=> Xanthosine. Xanthosine 5'-phosphate + H2O <=> Xanthosine + Orthophosphate (R02719, EC 3.1.3.5). Catalysed by 5'-nucleotidase: FMM02_10550.
- L-Asparagine <=> L-Aspartate. L-Asparagine + H2O <=> L-Aspartate + Ammonia (R00485, EC 3.5.1.1). Catalysed by L-asparaginase / beta-aspartyl-peptidase: FMM02_06420.
- Sulfate <=> Adenylyl sulfate. ATP + Sulfate <=> Diphosphate + Adenylyl sulfate (R00529, EC 2.7.7.4). Catalysed by bifunctional enzyme CysN/CysC: cysN (FMM02_05635); sulfate adenylyltransferase subunit 2: cysD (FMM02_05640).
- Ethanol <=> Acetaldehyde. Ethanol + NADP+ <=> Acetaldehyde + NADPH + H+ (R00746, EC 1.1.1.2). Catalysed by alcohol dehydrogenase (NADP+): FMM02_07855.
- Ethanol <=> Acetaldehyde. Ethanol + NAD+ <=> Acetaldehyde + NADH + H+ (R00754, EC 1.1.1.1). Catalysed by S-(hydroxymethyl)glutathione dehydrogenase / alcohol dehydrogenase: FMM02_07385.
- 5-Phosphoribosylamine <=> 5-Phospho-alpha-D-ribose 1-diphosphate. 5-Phosphoribosylamine + Diphosphate + L-Glutamate <=> L-Glutamine + 5-Phospho-alpha-D-ribose 1-diphosphate + H2O (R01072, EC 2.4.2.14). Catalysed by amidophosphoribosyltransferase: FMM02_09180.
- L-Leucine <=> 4-Methyl-2-oxopentanoate. L-Leucine + H2O + NAD+ <=> 4-Methyl-2-oxopentanoate + Ammonia + NADH + H+ (R01088, EC 1.4.1.9). Catalysed by leucine dehydrogenase: FMM02_00990.
- L-Leucine <=> 4-Methyl-2-oxopentanoate. L-Leucine + 2-Oxoglutarate <=> 4-Methyl-2-oxopentanoate + L-Glutamate (R01090, EC 2.6.1.42). Catalysed by branched-chain amino acid aminotransferase: FMM02_10635.
- Butanoyl-CoA <=> Crotonoyl-CoA. Butanoyl-CoA + FAD <=> FADH2 + Crotonoyl-CoA (R01175, EC 1.3.8.7). Catalysed by acyl-CoA dehydrogenase: FMM02_03050, FMM02_10735.
- beta-D-Glucose <=> beta-D-Glucose 6-phosphate. ATP + beta-D-Glucose <=> ADP + beta-D-Glucose 6-phosphate (R01600, EC 2.7.1.2). Catalysed by glucokinase: glk.
- Apo-[acyl-carrier protein] <=> Acyl-carrier protein. CoA + Apo-[acyl-carrier protein] <=> Adenosine 3',5'-bisphosphate + Acyl-carrier protein (R01625, EC 2.7.8.7). Catalysed by holo-[acyl-carrier protein] synthase: FMM02_06800.
- alpha-D-Glucose <=> alpha-D-Glucose 6-phosphate. ATP + alpha-D-Glucose <=> ADP + alpha-D-Glucose 6-phosphate (R01786, EC 2.7.1.2). Catalysed by glucokinase: glk.
- N-Acetylornithine <=> N-Acetyl-L-glutamate 5-semialdehyde. N-Acetylornithine + 2-Oxoglutarate <=> N-Acetyl-L-glutamate 5-semialdehyde + L-Glutamate (R02283, EC 2.6.1.11). Catalysed by acetylornithine/N-succinyldiaminopimelate aminotransferase: FMM02_09340.
- (S)-3-Hydroxybutanoyl-CoA <=> Crotonoyl-CoA. (S)-3-Hydroxybutanoyl-CoA <=> Crotonoyl-CoA + H2O (R03026, EC 4.2.1.17). Catalysed by enoyl-CoA hydratase: FMM02_08475.
- (S)-2-Methylbutanoyl-CoA <=> 2-Methylbut-2-enoyl-CoA. (S)-2-Methylbutanoyl-CoA + Acceptor <=> 2-Methylbut-2-enoyl-CoA + Reduced acceptor (R03172, EC 1.3.8.7). Catalysed by acyl-CoA dehydrogenase: FMM02_03050, FMM02_10735.
- Links (S)-2-Methylbutanoyl-CoA and CoA. (S)-2-Methylbutanoyl-CoA + Enzyme N6-(dihydrolipoyl)lysine <=> CoA + [Dihydrolipoyllysine-residue (2-methylpropanoyl)transferase] S-(2-methylbutanoyl)dihydrolipoyllysine (R03174, EC 2.3.1.168). Catalysed by 2-oxoisovalerate dehydrogenase E2 component (dihydrolipoyl transacylase): FMM02_07900.
- 5-Phosphoribosylamine <=> 5'-Phosphoribosylglycinamide. ATP + 5-Phosphoribosylamine + Glycine <=> ADP + Orthophosphate + 5'-Phosphoribosylglycinamide (R04144, EC 6.3.4.13). Catalysed by phosphoribosylamine---glycine ligase: purD (FMM02_07085).
- 5'-Phosphoribosylglycinamide <=> 5'-Phosphoribosyl-N-formylglycinamide. 10-Formyltetrahydrofolate + 5'-Phosphoribosylglycinamide <=> Tetrahydrofolate + 5'-Phosphoribosyl-N-formylglycinamide (R04325, EC 2.1.2.2). Catalysed by phosphoribosylglycinamide formyltransferase 1: FMM02_10055.
- 5'-Phosphoribosyl-N-formylglycinamide <=> 2-(Formamido)-N1-(5'-phosphoribosyl)acetamidine. ATP + 5'-Phosphoribosyl-N-formylglycinamide + L-Glutamine + H2O <=> ADP + Orthophosphate + 2-(Formamido)-N1-(5'-phosphoribosyl)acetamidine + L-Glutamate (R04463, EC 6.3.5.3). Catalysed by phosphoribosylformylglycinamidine synthase subunit PurS: purS (FMM02_03070); phosphoribosylformylglycinamidine synthase subunit PurQ / glutaminase: purQ; phosphoribosylformylglycinamidine synthase subunit PurL: purL (FMM02_03835).
- 2-(Formamido)-N1-(5'-phosphoribosyl)acetamidine <=> Aminoimidazole ribotide. ATP + 2-(Formamido)-N1-(5'-phosphoribosyl)acetamidine <=> ADP + Orthophosphate + Aminoimidazole ribotide (R04208, EC 6.3.3.1). Catalysed by phosphoribosylformylglycinamidine cyclo-ligase: FMM02_10060.
- Aminoimidazole ribotide <=> 5-Carboxyamino-1-(5-phospho-D-ribosyl)imidazole. ATP + Aminoimidazole ribotide + HCO3- <=> ADP + Orthophosphate + 5-Carboxyamino-1-(5-phospho-D-ribosyl)imidazole (R07404, EC 6.3.4.18). Catalysed by 5-(carboxyamino)imidazole ribonucleotide synthase: FMM02_06665.
- 5-Carboxyamino-1-(5-phospho-D-ribosyl)imidazole <=> 1-(5-Phospho-D-ribosyl)-5-amino-4-imidazolecarboxylate (R07405, EC 5.4.99.18). Catalysed by 5-(carboxyamino)imidazole ribonucleotide mutase: purE (FMM02_06670).
- 1-(5-Phospho-D-ribosyl)-5-amino-4-imidazolecarboxylate <=> 1-(5'-Phosphoribosyl)-5-amino-4-(N-succinocarboxamide)-imidazole. ATP + 1-(5-Phospho-D-ribosyl)-5-amino-4-imidazolecarboxylate + L-Aspartate <=> ADP + Orthophosphate + 1-(5'-Phosphoribosyl)-5-amino-4-(N-succinocarboxamide)-imidazole (R04591, EC 6.3.2.6). Catalysed by phosphoribosylaminoimidazole-succinocarboxamide synthase: FMM02_01835.
- 1-(5'-Phosphoribosyl)-5-amino-4-(N-succinocarboxamide)-imidazole <=> 1-(5'-Phosphoribosyl)-5-amino-4-imidazolecarboxamide. 1-(5'-Phosphoribosyl)-5-amino-4-(N-succinocarboxamide)-imidazole <=> Fumarate + 1-(5'-Phosphoribosyl)-5-amino-4-imidazolecarboxamide (R04559, EC 4.3.2.2). Catalysed by adenylosuccinate lyase: FMM02_02510.
- 1-(5'-Phosphoribosyl)-5-amino-4-imidazolecarboxamide <=> 1-(5'-Phosphoribosyl)-5-formamido-4-imidazolecarboxamide. 10-Formyltetrahydrofolate + 1-(5'-Phosphoribosyl)-5-amino-4-imidazolecarboxamide <=> Tetrahydrofolate + 1-(5'-Phosphoribosyl)-5-formamido-4-imidazolecarboxamide (R04560, EC 2.1.2.3). Catalysed by phosphoribosylaminoimidazolecarboxamide formyltransferase / IMP cyclohydrolase: purH.
- 5'-Phosphoribosylglycinamide <=> 5'-Phosphoribosyl-N-formylglycinamide. Formate + ATP + 5'-Phosphoribosylglycinamide <=> ADP + Orthophosphate + 5'-Phosphoribosyl-N-formylglycinamide (R06974, EC 6.3.1.21). Catalysed by phosphoribosylglycinamide formyltransferase 2: purT (FMM02_06730).
- (2S,3S)-3-Hydroxy-2-methylbutanoyl-CoA <=> 2-Methylbut-2-enoyl-CoA. (2S,3S)-3-Hydroxy-2-methylbutanoyl-CoA <=> 2-Methylbut-2-enoyl-CoA + H2O (R04204, EC 4.2.1.17). Catalysed by enoyl-CoA hydratase: FMM02_08475.
- 2-Octaprenyl-6-methoxy-1,4-benzoquinone <=> 2-Octaprenyl-3-methyl-6-methoxy-1,4-benzoquinone. 2-Octaprenyl-6-methoxy-1,4-benzoquinone + S-Adenosyl-L-methionine <=> 2-Octaprenyl-3-methyl-6-methoxy-1,4-benzoquinone + S-Adenosyl-L-homocysteine (R04990). Catalysed by demethylmenaquinone methyltransferase / 2-methoxy-6-polyprenyl-1,4-benzoquinol methylase: FMM02_01800.
- 2-Octaprenyl-3-methyl-5-hydroxy-6-methoxy-1,4-benzoquinone <=> Ubiquinone-8. 2-Octaprenyl-3-methyl-5-hydroxy-6-methoxy-1,4-benzoquinone + S-Adenosyl-L-methionine <=> Ubiquinone-8 + S-Adenosyl-L-homocysteine (R05614, EC 2.1.1.64). Catalysed by 2-polyprenyl-6-hydroxyphenyl methylase / 3-demethylubiquinone-9 3-methyltransferase: ubiG.
- Lathosterol <=> 7-Dehydrocholesterol. Lathosterol + 2 Ferrocytochrome b5 + Oxygen + 2 H+ <=> 7-Dehydrocholesterol + 2 Ferricytochrome b5 + 2 H2O (R07215, EC 1.14.19.20). Catalysed by Delta7-sterol 5-desaturase: FMM02_01290.
- UDP-glucose <=> D-Glucose 1-phosphate. UTP + D-Glucose 1-phosphate <=> Diphosphate + UDP-glucose (R00289, EC 2.7.7.9). Catalysed by UTP--glucose-1-phosphate uridylyltransferase: FMM02_05370.
- UDP-glucose <=> alpha,alpha'-Trehalose 6-phosphate. UDP-glucose + alpha-D-Glucose 6-phosphate <=> UDP + alpha,alpha'-Trehalose 6-phosphate (R02737, EC 2.4.1.15). Catalysed by trehalose 6-phosphate synthase: FMM02_06900.
- alpha,alpha'-Trehalose 6-phosphate <=> alpha,alpha-Trehalose. alpha,alpha'-Trehalose 6-phosphate + H2O <=> alpha,alpha-Trehalose + Orthophosphate (R02778, EC 3.1.3.12). Catalysed by trehalose 6-phosphate phosphatase: otsB (FMM02_06890).
- (S)-3-Methyl-2-oxopentanoic acid + Enzyme N6-(lipoyl)lysine <=> [Dihydrolipoyllysine-residue (2-methylpropanoyl)transferase] S-(2-methylbutanoyl)dihydrolipoyllysine + CO2 (R04225, EC 1.2.4.4). Catalysed by 2-oxoisovalerate dehydrogenase E1 component subunit alpha: FMM02_07910; 2-oxoisovalerate dehydrogenase E1 component subunit beta: FMM02_07905; 2-oxoisovalerate dehydrogenase E1 component: FMM02_02410.
- Prephytoene diphosphate <=> all-trans-Phytoene + Diphosphate (R07270, EC 2.5.1.32). Catalysed by 15-cis-phytoene synthase: FMM02_01295.
- Episterol + 2 Ferrocytochrome b5 + Oxygen + 2 H+ <=> 5,7,24(28)-Ergostatrienol + 2 Ferricytochrome b5 + 2 H2O (R07505). Catalysed by Delta7-sterol 5-desaturase: FMM02_01290.
- Enzyme N6-(dihydrolipoyl)lysine + NAD+ <=> Enzyme N6-(lipoyl)lysine + NADH + H+ (R07618, EC 1.8.1.4). Catalysed by dihydrolipoyl dehydrogenase: lpdA.

[Other genes on the map]
- plsX (FMM02_04750): phosphate acyltransferase PlsX [K03621; EC 2.3.1.274]
- aguB (FMM02_09635): N-carbamoylputrescine amidase [K12251; EC 3.5.1.53]

[Modules complete in this genome]
- Cysteine biosynthesis, serine => cysteine (M00021)
- Glyoxylate cycle (M00012)
- Lycopene biosynthesis, geranylgeranyl-PP => lycopene (M00097)
- Zeaxanthin biosynthesis, lycopene => beta-carotene => zeaxanthin (M01045)
